Model Exported from COBRA Toolbox (hongzhonglu/yeast_GEM_multi_omics_analysis): Glycine, serine and threonine metabolism
Organism: Saccharomyces cerevisiae S288C
30 reactions and 21 genes.

reaction | equation | compartment | EC | gene rule | PMID
aspartate kinase | ATP + L-aspartate => 4-phospho-L-aspartate + ADP | cytoplasm | - | HOM3 [YER052C] | -
aspartate-semialdehyde dehydrogenase | 4-phospho-L-aspartate + H+ + NADPH => L-aspartate 4-semialdehyde + NADP(+) + phosphate | cytoplasm | - | HOM2 [YDR158W] | -
homoserine dehydrogenase (NADH) | H+ + L-aspartate 4-semialdehyde + NADH => L-homoserine + NAD | cytoplasm | - | HOM6 [YJR139C] | -
homoserine kinase | ATP + L-homoserine => ADP + H+ + O-phospho-L-homoserine | cytoplasm | - | THR1 [YHR025W] | -
threonine synthase | H2O + O-phospho-L-homoserine => L-threonine + phosphate | cytoplasm | - | THR4 [YCR053W] | -
L-threonine deaminase | L-threonine => 2-oxobutanoate + ammonium | cytoplasm | - | CHA1 [YCL064C] | -
homoserine dehydrogenase (NADP) | H+ + L-aspartate 4-semialdehyde + NADPH => L-homoserine + NADP(+) | cytoplasm | - | HOM6 [YJR139C] | -
L-allo-threonine dehydrogenase | L-allothreonine + NADP(+) <=> H+ + L-2-amino-3-oxobutanoate + NADPH | cytoplasm | - | ORA1 [YMR226C] | -
glycine C-acetyltransferase | CoA + L-2-amino-3-oxobutanoate => acetyl-CoA + L-glycine | cytoplasm | - | - | -
glycine hydroxymethyltransferase | L-serine + THF <=> 5,10-methylenetetrahydrofolate + H2O + L-glycine | cytoplasm | - | SHM2 [YLR058C] | -
L-2-amino-3-oxobutanoate decarboxylation (spontaneous) | H+ + L-2-amino-3-oxobutanoate => aminoacetone + CO2 | cytoplasm | - | - | -
Aminoacetone:oxygen oxidoreductase(deaminating)(flavin-containing) | aminoacetone + H2O + oxygen => ammonium + hydrogen peroxide + methylglyoxal | cytoplasm | - | - | -
L-serine dehydrogenase | L-serine + NADP(+) => H+ + L-alpha-formylglycine + NADPH | cytoplasm | - | ORA1 [YMR226C] | -
glycine hydroxymethyltransferase | L-serine + THF <=> 5,10-methylenetetrahydrofolate + H2O + L-glycine | cytoplasm | - | SHM1 [YBR263W] | -
glycine cleavage system | L-glycine + NAD + THF => 5,10-methylenetetrahydrofolate + ammonium + CO2 + NADH | cytoplasm | - | GCV3 [YAL044C] and GCV1 [YDR019C] and LPD1 [YFL018C] and GCV2 [YMR189W] | -
glycine-cleavage complex (lipoamide) | H+ + L-glycine + lipoamide => CO2 + S(8)-aminomethyldihydrolipoamide | cytoplasm | - | GCV3 [YAL044C] and GCV1 [YDR019C] and LPD1 [YFL018C] and GCV2 [YMR189W] | -
glycine-cleavage system (lipoamide) | S(8)-aminomethyldihydrolipoamide + THF => 5,10-methylenetetrahydrofolate + ammonium + dihydrolipoamide | cytoplasm | - | GCV3 [YAL044C] and GCV1 [YDR019C] and LPD1 [YFL018C] and GCV2 [YMR189W] | -
glycine-cleavage complex (lipoamide) | dihydrolipoamide + NAD => H+ + lipoamide + NADH | cytoplasm | - | (GCV3 [YAL044C] and GCV1 [YDR019C] and LPD1 [YFL018C] and GCV2 [YMR189W]) or (KGD2 [YDR148C] and LPD1 [YFL018C] and KGD1 [YIL125W]) | -
glycine-cleavage complex (lipoylprotein) | L-glycine + lipoylprotein => CO2 + S(8)-aminomethyldihydrolipoylprotein | cytoplasm | - | GCV3 [YAL044C] and GCV1 [YDR019C] and LPD1 [YFL018C] and GCV2 [YMR189W] | -
glycine-cleavage complex (lipoylprotein) | H+ + S(8)-aminomethyldihydrolipoylprotein + THF => 5,10-methylenetetrahydrofolate + ammonium + dihydrolipoylprotein | cytoplasm | - | GCV3 [YAL044C] and GCV1 [YDR019C] and LPD1 [YFL018C] and GCV2 [YMR189W] | -
glycine-cleavage complex (lipoylprotein) | dihydrolipoylprotein + NAD => H+ + lipoylprotein + NADH | cytoplasm | - | GCV3 [YAL044C] and GCV1 [YDR019C] and LPD1 [YFL018C] and GCV2 [YMR189W] | -
phosphoglycerate dehydrogenase | 3-phosphonato-D-glycerate(3-) + NAD => 3-phospho-hydroxypyruvate + H+ + NADH | cytoplasm | - | SER3 [YER081W] or SER33 [YIL074C] | -
phosphoserine transaminase | 3-phospho-hydroxypyruvate + L-glutamate => 2-oxoglutarate + 3-phospho-serine | cytoplasm | - | SER1 [YOR184W] | -
phosphoglycerate dehydrogenase | NAD + 2-hydroxyglutarate <=> 2-oxoglutarate + H+ + NADH | cytoplasm | - | SER33 [YIL074C] or SER3 [YER081W] | -
phosphoserine phosphatase (L-serine) | 3-phospho-serine + H2O => L-serine + phosphate | cytoplasm | - | SER2 [YGR208W] | -
cystathionine beta-synthase | L-homocysteine + L-serine => H2O + L-cystathionine | cytoplasm | - | CYS4 [YGR155W] | -
L-serine deaminase | L-serine => ammonium + pyruvate | cytoplasm | - | CHA1 [YCL064C] | -
acid phosphatase / phosphotransferase | H2O + O-phospho-L-threonine => L-threonine + phosphate | cytoplasm | - | - | -
D-O-Phosphoserine phosphohydrolase | H2O + O-phosphonatooxy-D-serine(2-) <=> phosphate + D-Serine | cytoplasm | - | - | -
D-serine ammonia-lyase | D-Serine => ammonium + pyruvate | cytoplasm | - | DSD1 [YGL196W] | -